Plant polysaccharide degradation in Streptococcus agalactiae STIR CD 01
Subsystem of AGORA2 Streptococcus agalactiae STIR CD 01, a genome-scale metabolic model of Streptococcus agalactiae STIR CD 01, version 2.01. It holds 5 reactions and 4 genes.

- Apigenin 7-O-beta-D-glucoside + UDP-apiose <-> Apigenin 7-O-[beta-D-apiosyl-(1->2)-beta-D-glucoside] + H+ + UDP in the cytosol. UDP-apiose:apigenin 7-O-beta-D-glucoside 2-O-beta-D-apiofuranosyltransferase, encoded by SAG0120_RS0104970.
- Digalacturonate + H2O <-> 2 D-Galacturonate in the cytosol. Digalacturonate hydrolase, encoded by SAG0120_RS0103820.
- H2O + Melibiose -> D-Galactose + D-glucose in the cytosol. a-galactosidase (melibiose) (EC 3.2.1.22), encoded by WP_001122132.1 or SAG0120_RS0100775. MetaNetX MNXR93706.
- H2O + Stachyose <-> D-Galactose + Raffinose in the cytosol. a-galactosidase (stachyose) (EC 3.2.1.22), encoded by WP_001122132.1 or SAG0120_RS0100775. MetaNetX MNXR35877.
- H2O + Raffinose -> D-Galactose + Sucrose in the cytosol. Raffinose galactohydrolase (EC 3.2.1.22), encoded by SAG0120_RS0100775 or WP_001122132.1. MetaNetX MNXR32322.

Genes: SAG0120_RS0104970, SAG0120_RS0103820, WP_001122132.1, SAG0120_RS0100775